Cardiolipin Biosynthesis CL(i-13:0/14:0/i-16:0/20:0) (PW233293)

Organism: Homo sapiens
Category: Metabolic

Reactions among these elements:
1. Dihydroxyacetone phosphate + NADH => Glycerol 3-phosphate + NAD; catalyst: Glycerol-3-phosphate dehydrogenase [NAD(+)], cytoplasmic (GPD1)
2. Isotridecanoyl-CoA + Glycerol 3-phosphate => Coenzyme A + LysoPA(i-13:0/0:0); catalyst: Glycerol-3-phosphate acyltransferase (GPAM)

Proteins:
Glycerol-3-phosphate dehydrogenase [NAD(+)], cytoplasmic (GPD1, P21695); 1-Acyl-sn-glycerol-3-phosphate acyltransferase epsilon (AGPAT5, Q9NUQ2); Phosphatidate cytidylyltransferase 2 (CDS2, O95674); CDP-diacylglycerol--glycerol-3-phosphate 3-phosphatidyltransferase, mitochondrial (PGS1, Q32NB8); Phosphatidylglycerophosphatase and protein-tyrosine phosphatase 1 (PTPMT1, Q8WUK0); Cardiolipin synthase (CRLS1, Q9UJA2); Glycerol-3-phosphate acyltransferase

Genes in the diagram:
GPAM

Metabolites:
Coenzyme A; Cytidine monophosphate; Cytidine triphosphate; Dihydroxyacetone phosphate; Glycerol 3-phosphate; Hydrogen Ion; Isotridecanoyl-CoA; LysoPA(i-13:0/0:0); NAD; NADH; PG(16:0/16:0); Phosphate; Pyrophosphate; Tetradecanoyl-CoA ; Water

Summary:
Cardiolipin (CL) is an important component of the inner mitochondrial membrane where it constitutes about 20% of the total lipid composition. It is essential for the optimal function of numerous enzymes that are involved in mitochondrial energy metabolism (Wikipedia). Cardiolipin biosynthesis occurs mainly in the mitochondria, but there also exists an alternative synthesis route for CDP-diacylglycerol that takes place in the endoplasmic reticulum. This second route may supplement this pathway. All membrane-localized enzymes are coloured dark green in the image. First, dihydroxyacetone phosphate (or glycerone phosphate) from glycolysis is used by the cytosolic enzyme glycerol-3-phosphate dehydrogenase [NAD(+)] to synthesize sn-glycerol 3-phosphate. Second, the mitochondrial outer membrane enzyme glycerol-3-phosphate acyltransferase esterifies an acyl-group to the sn-1 position of sn-glycerol 3-phosphate to form 1-acyl-sn-glycerol 3-phosphate (lysophosphatidic acid or LPA). Third, the enzyme 1-acyl-sn-glycerol-3-phosphate acyltransferase converts LPA into phosphatidic acid (PA or 1,2-diacyl-sn-glycerol 3-phosphate) by esterifying an acyl-group to the sn-2 position of the glycerol backbone. PA is then transferred to the inner mitochondrial membrane to continue cardiolipin synthesis. Fourth, magnesium-dependent phosphatidate cytidylyltransferase catalyzes the conversion of PA into CDP-diacylglycerol. Fifth, CDP-diacylglycerol--glycerol-3-phosphate 3-phosphatidyltransferase synthesizes phosphatidylglycerophosphate (PGP). Sixth, phosphatidylglycerophosphatase and protein-tyrosine phosphatase dephosphorylates PGP to form phosphatidylglycerol (PG). Last, cardiolipin synthase catalyzes the synthesis of cardiolipin by transferring a phosphatidyl group from a second CDP-diacylglycerol to PG. It requires a divalent metal cation cofactor.

References:
PMID 16678169, PMID 21173190, PMID 22409430, PMID 18238778, PMID 16460752